A KEGG organism pathway
Organism: Mycobacterium tuberculosis KZN 1435 (Prokaryotes > Bacteria > Actinomycetota > Mycobacterium)
Projected from a reference pathway through KEGG orthologs, so not all of it need apply to this organism.

Reaction sequence 1 (genes listed for only part of it)
(1) Palmitoyl-CoA => trans-Hexadec-2-enoyl-CoA. Palmitoyl-CoA + FAD <=> trans-Hexadec-2-enoyl-CoA + FADH2 (R01279, EC 1.3.8.7, 1.3.8.8). Catalysed by acyl-CoA dehydrogenase: TBMG_00132, TBMG_00155, TBMG_00232, TBMG_03013, TBMG_03183; long-chain-acyl-CoA dehydrogenase: TBMG_01251.
(2) trans-Hexadec-2-enoyl-CoA <=> (S)-3-Hydroxyhexadecanoyl-CoA. (S)-3-Hydroxyhexadecanoyl-CoA <=> trans-Hexadec-2-enoyl-CoA + H2O (R04738, EC 4.2.1.17). Catalysed by enoyl-CoA hydratase: TBMG_00930, TBMG_01488, TBMG_02510, TBMG_02917; 3-hydroxyacyl-CoA dehydrogenase / enoyl-CoA hydratase / 3-hydroxybutyryl-CoA epimerase: TBMG_03130.
(3) (S)-3-Hydroxyhexadecanoyl-CoA <=> 3-Oxopalmitoyl-CoA. (S)-3-Hydroxyhexadecanoyl-CoA + NAD+ <=> 3-Oxopalmitoyl-CoA + NADH + H+ (R04737, EC 1.1.1.35). Catalysed by 3-hydroxyacyl-CoA dehydrogenase / enoyl-CoA hydratase / 3-hydroxybutyryl-CoA epimerase: TBMG_03130.
(4) 3-Oxopalmitoyl-CoA <=> Tetradecanoyl-CoA + Acetyl-CoA. Tetradecanoyl-CoA + Acetyl-CoA <=> CoA + 3-Oxopalmitoyl-CoA (R03991, EC 2.3.1.16). Catalysed by acetyl-CoA acyltransferase: TBMG_01184, TBMG_03585, TBMG_03595.
(5) Tetradecanoyl-CoA => trans-Tetradec-2-enoyl-CoA. Tetradecanoyl-CoA + FAD <=> trans-Tetradec-2-enoyl-CoA + FADH2 (R03990, EC 1.3.8.7, 1.3.8.8). Catalysed by acyl-CoA dehydrogenase: TBMG_00132, TBMG_00155, TBMG_00232, TBMG_03013, TBMG_03183; long-chain-acyl-CoA dehydrogenase: TBMG_01251.
(6) trans-Tetradec-2-enoyl-CoA <=> (S)-3-Hydroxytetradecanoyl-CoA. (S)-3-Hydroxytetradecanoyl-CoA <=> trans-Tetradec-2-enoyl-CoA + H2O (R04740, EC 4.2.1.17). Catalysed by enoyl-CoA hydratase: TBMG_00930, TBMG_01488, TBMG_02510, TBMG_02917; 3-hydroxyacyl-CoA dehydrogenase / enoyl-CoA hydratase / 3-hydroxybutyryl-CoA epimerase: TBMG_03130.
(7) (S)-3-Hydroxytetradecanoyl-CoA <=> 3-Oxotetradecanoyl-CoA. (S)-3-Hydroxytetradecanoyl-CoA + NAD+ <=> 3-Oxotetradecanoyl-CoA + NADH (R04739, EC 1.1.1.35). Catalysed by 3-hydroxyacyl-CoA dehydrogenase / enoyl-CoA hydratase / 3-hydroxybutyryl-CoA epimerase: TBMG_03130.
(8) 3-Oxotetradecanoyl-CoA <=> Lauroyl-CoA + Acetyl-CoA. Lauroyl-CoA + Acetyl-CoA <=> CoA + 3-Oxotetradecanoyl-CoA (R03858, EC 2.3.1.16). Catalysed by acetyl-CoA acyltransferase: TBMG_01184, TBMG_03585, TBMG_03595.
(9) Lauroyl-CoA => 2-trans-Dodecenoyl-CoA. Lauroyl-CoA + FAD <=> 2-trans-Dodecenoyl-CoA + FADH2 (R03857, EC 1.3.8.7, 1.3.8.8). Catalysed by acyl-CoA dehydrogenase: TBMG_00132, TBMG_00155, TBMG_00232, TBMG_03013, TBMG_03183; long-chain-acyl-CoA dehydrogenase: TBMG_01251.
(10) 2-trans-Dodecenoyl-CoA <=> (S)-3-Hydroxydodecanoyl-CoA. (S)-3-Hydroxydodecanoyl-CoA <=> 2-trans-Dodecenoyl-CoA + H2O (R04170, EC 4.2.1.17). Catalysed by enoyl-CoA hydratase: TBMG_00930, TBMG_01488, TBMG_02510, TBMG_02917; 3-hydroxyacyl-CoA dehydrogenase / enoyl-CoA hydratase / 3-hydroxybutyryl-CoA epimerase: TBMG_03130.
(11) (S)-3-Hydroxydodecanoyl-CoA <=> 3-Oxododecanoyl-CoA. (S)-3-Hydroxydodecanoyl-CoA + NAD+ <=> 3-Oxododecanoyl-CoA + NADH + H+ (R04741, EC 1.1.1.35). Catalysed by 3-hydroxyacyl-CoA dehydrogenase / enoyl-CoA hydratase / 3-hydroxybutyryl-CoA epimerase: TBMG_03130.
(12) 3-Oxododecanoyl-CoA <=> Decanoyl-CoA + Acetyl-CoA. Decanoyl-CoA + Acetyl-CoA <=> CoA + 3-Oxododecanoyl-CoA (R04742, EC 2.3.1.16). Catalysed by acetyl-CoA acyltransferase: TBMG_01184, TBMG_03585, TBMG_03595.
(13) Decanoyl-CoA => trans-Dec-2-enoyl-CoA. Decanoyl-CoA + FAD <=> trans-Dec-2-enoyl-CoA + FADH2 (R04754, EC 1.3.8.7, 1.3.8.8). Catalysed by acyl-CoA dehydrogenase: TBMG_00132, TBMG_00155, TBMG_00232, TBMG_03013, TBMG_03183; long-chain-acyl-CoA dehydrogenase: TBMG_01251.
(14) trans-Dec-2-enoyl-CoA <=> (S)-Hydroxydecanoyl-CoA. (S)-Hydroxydecanoyl-CoA <=> trans-Dec-2-enoyl-CoA + H2O (R04744, EC 4.2.1.17). Catalysed by enoyl-CoA hydratase: TBMG_00930, TBMG_01488, TBMG_02510, TBMG_02917; 3-hydroxyacyl-CoA dehydrogenase / enoyl-CoA hydratase / 3-hydroxybutyryl-CoA epimerase: TBMG_03130.
(15) (S)-Hydroxydecanoyl-CoA <=> 3-Oxodecanoyl-CoA. Reaction R04743. No gene is listed for this step.
(16) 3-Oxodecanoyl-CoA <=> Octanoyl-CoA + Acetyl-CoA. Octanoyl-CoA + Acetyl-CoA <=> CoA + 3-Oxodecanoyl-CoA (R03778, EC 2.3.1.16). Catalysed by acetyl-CoA acyltransferase: TBMG_01184, TBMG_03585, TBMG_03595.
(17) Octanoyl-CoA => trans-Oct-2-enoyl-CoA. Octanoyl-CoA + FAD <=> trans-Oct-2-enoyl-CoA + FADH2 (R03777, EC 1.3.8.7, 1.3.8.8). Catalysed by acyl-CoA dehydrogenase: TBMG_00132, TBMG_00155, TBMG_00232, TBMG_03013, TBMG_03183; long-chain-acyl-CoA dehydrogenase: TBMG_01251.
(18) trans-Oct-2-enoyl-CoA <=> (S)-3-Hydroxyoctanoyl-CoA. (S)-3-Hydroxyoctanoyl-CoA <=> trans-Oct-2-enoyl-CoA + H2O (R04746, EC 4.2.1.17). Catalysed by enoyl-CoA hydratase: TBMG_00930, TBMG_01488, TBMG_02510, TBMG_02917; 3-hydroxyacyl-CoA dehydrogenase / enoyl-CoA hydratase / 3-hydroxybutyryl-CoA epimerase: TBMG_03130.
(19) (S)-3-Hydroxyoctanoyl-CoA <=> 3-Oxooctanoyl-CoA. (S)-3-Hydroxyoctanoyl-CoA + NAD+ <=> 3-Oxooctanoyl-CoA + NADH + H+ (R04745, EC 1.1.1.35). Catalysed by 3-hydroxyacyl-CoA dehydrogenase / enoyl-CoA hydratase / 3-hydroxybutyryl-CoA epimerase: TBMG_03130.
(20) 3-Oxooctanoyl-CoA <=> Hexanoyl-CoA + Acetyl-CoA. Hexanoyl-CoA + Acetyl-CoA <=> CoA + 3-Oxooctanoyl-CoA (R04747, EC 2.3.1.16). Catalysed by acetyl-CoA acyltransferase: TBMG_01184, TBMG_03585, TBMG_03595.
(21) Hexanoyl-CoA => trans-Hex-2-enoyl-CoA. Hexanoyl-CoA + FAD <=> trans-Hex-2-enoyl-CoA + FADH2 (R04751, EC 1.3.8.7, 1.3.8.8). Catalysed by acyl-CoA dehydrogenase: TBMG_00132, TBMG_00155, TBMG_00232, TBMG_03013, TBMG_03183; long-chain-acyl-CoA dehydrogenase: TBMG_01251.
(22) trans-Hex-2-enoyl-CoA <=> (S)-Hydroxyhexanoyl-CoA. (S)-Hydroxyhexanoyl-CoA <=> trans-Hex-2-enoyl-CoA + H2O (R04749, EC 4.2.1.17). Catalysed by enoyl-CoA hydratase: TBMG_00930, TBMG_01488, TBMG_02510, TBMG_02917; 3-hydroxyacyl-CoA dehydrogenase / enoyl-CoA hydratase / 3-hydroxybutyryl-CoA epimerase: TBMG_03130.
(23) (S)-Hydroxyhexanoyl-CoA <=> 3-Oxohexanoyl-CoA. (S)-Hydroxyhexanoyl-CoA + NAD+ <=> 3-Oxohexanoyl-CoA + NADH + H+ (R04748, EC 1.1.1.35). Catalysed by 3-hydroxyacyl-CoA dehydrogenase / enoyl-CoA hydratase / 3-hydroxybutyryl-CoA epimerase: TBMG_03130.
(24) 3-Oxohexanoyl-CoA <=> Butanoyl-CoA + Acetyl-CoA. Acetyl-CoA + Butanoyl-CoA <=> CoA + 3-Oxohexanoyl-CoA (R01177, EC 2.3.1.16, 2.3.1.9). Catalysed by acetyl-CoA C-acetyltransferase: TBMG_00245, TBMG_02127, TBMG_02656, TBMG_02913, TBMG_03075, TBMG_03131, TBMG_03562, TBMG_03585, TBMG_03595; acetyl-CoA acyltransferase: TBMG_01184, TBMG_03585, TBMG_03595.
(25) Butanoyl-CoA => Crotonoyl-CoA. Butanoyl-CoA + FAD <=> FADH2 + Crotonoyl-CoA (R01175, EC 1.3.8.7). Catalysed by acyl-CoA dehydrogenase: TBMG_00132, TBMG_00155, TBMG_00232, TBMG_03013, TBMG_03183.
(26) Crotonoyl-CoA <=> (S)-3-Hydroxybutanoyl-CoA. (S)-3-Hydroxybutanoyl-CoA <=> Crotonoyl-CoA + H2O (R03026, EC 4.2.1.17). Catalysed by enoyl-CoA hydratase: TBMG_00930, TBMG_01488, TBMG_02510, TBMG_02917; 3-hydroxyacyl-CoA dehydrogenase / enoyl-CoA hydratase / 3-hydroxybutyryl-CoA epimerase: TBMG_03130.
(27) (S)-3-Hydroxybutanoyl-CoA <=> Acetoacetyl-CoA. (S)-3-Hydroxybutanoyl-CoA + NAD+ <=> Acetoacetyl-CoA + NADH + H+ (R01975, EC 1.1.1.35). Catalysed by 3-hydroxyacyl-CoA dehydrogenase / enoyl-CoA hydratase / 3-hydroxybutyryl-CoA epimerase: TBMG_03130.
(28) Acetoacetyl-CoA <=> Acetyl-CoA. 2 Acetyl-CoA <=> CoA + Acetoacetyl-CoA (R00238, EC 2.3.1.16, 2.3.1.9). Catalysed by acetyl-CoA C-acetyltransferase: TBMG_00245, TBMG_02127, TBMG_02656, TBMG_02913, TBMG_03075, TBMG_03131, TBMG_03562, TBMG_03585, TBMG_03595; acetyl-CoA acyltransferase: TBMG_01184, TBMG_03585, TBMG_03595.

Further reactions
- Hexadecanoic acid <=> Palmitoyl-CoA. ATP + Hexadecanoic acid + CoA <=> AMP + Palmitoyl-CoA + Diphosphate (R01280, EC 6.2.1.3). Catalysed by long-chain-fatty-acid---CoA ligase: TBMG_01794; long-chain-fatty-acid---CoA ligase: TBMG_00878.
- (S)-3-Hydroxybutanoyl-CoA <=> (R)-3-Hydroxybutanoyl-CoA (R03276, EC 5.1.2.3). Catalysed by 3-hydroxyacyl-CoA dehydrogenase / enoyl-CoA hydratase / 3-hydroxybutyryl-CoA epimerase: TBMG_03130.
- Acyl-carrier protein + Long-chain fatty acid <=> Long-chain acyl-[acyl-carrier protein]. ATP + Long-chain fatty acid + Acyl-carrier protein <=> AMP + Diphosphate + Long-chain acyl-[acyl-carrier protein] (R01406, EC 6.2.1.20). Catalysed by long-chain-fatty-acid--[acyl-carrier-protein] ligase: TBMG_02633.
- Glutaryl-CoA => Crotonoyl-CoA. Glutaryl-CoA + FAD <=> FADH2 + Crotonoyl-CoA + CO2 (R02487, EC 1.3.8.6). Catalysed by glutaryl-CoA dehydrogenase: TBMG_00401.
- Primary alcohol <=> Aldehyde. Primary alcohol + NAD+ <=> Aldehyde + NADH + H+ (R00623, EC 1.1.1.1). Catalysed by S-(hydroxymethyl)glutathione dehydrogenase / alcohol dehydrogenase: TBMG_00776; alcohol dehydrogenase, propanol-preferring: TBMG_02132.
- Aldehyde <=> Fatty acid. Aldehyde + NAD+ + H2O <=> Fatty acid + NADH + H+ (R00631, EC 1.2.1.3). Catalysed by aldehyde dehydrogenase (NAD+): TBMG_00148, TBMG_00224, TBMG_00783.
- Fatty acid => omega-Hydroxy fatty acid. Fatty acid + Oxygen + 2 Reduced rubredoxin + 2 H+ <=> omega-Hydroxy fatty acid + 2 Oxidized rubredoxin + H2O (R01347, EC 1.14.15.3). Catalysed by alkane 1-monooxygenase: TBMG_03300.
- Oxidized rubredoxin => Reduced rubredoxin. 2 Reduced rubredoxin + NAD+ + H+ <=> 2 Oxidized rubredoxin + NADH (R02000, EC 1.18.1.3). Catalysed by 3-phenylpropionate/trans-cinnamate dioxygenase ferredoxin reductase component: TBMG_02125.
- Reduced rubredoxin + Alkane => Primary alcohol + Oxidized rubredoxin. Alkane + 2 Reduced rubredoxin + Oxygen + 2 H+ <=> 2 Oxidized rubredoxin + Primary alcohol + H2O (R02281, EC 1.14.15.3). Catalysed by alkane 1-monooxygenase: TBMG_03300.

This pathway is Fatty acid degradation - Mycobacterium tuberculosis KZN 1435.
KEGG pathway mtb00071
Class: Metabolism > Lipid metabolism

Modules complete in this genome
- beta-Oxidation, acyl-CoA synthesis (M00086)
- beta-Oxidation (M00087)
